One subsystem of HOT1A3_DRAM_genome_annotated_KO_2023_05_03_10_00_30_nogap_model_SEED_model (wosnat/HOT1A3-model), a genome-scale metabolic model of an organism or community that the file does not name: 3 reactions and 3 genes.
The model file names no subsystems; reactions are grouped by the subsystem or pathway that their identifiers have in BiGG, VMH, KEGG or MetaCyc, so a group may be only a fragment of its pathway.

1. rxn07262, EC 3.1.4.4
   H2O + H+ + Plasmenylethanolamine <=> Aminoethanol + 2-Acyl-1-(1-alkenyl)-sn-glycero-3-phosphate  (cytosol_0)
   Genes: ACZ81_RS16140

2. Plasmenylethanolamine 2-acylhydrolase, EC 3.1.1.4
   H2O + Plasmenylethanolamine <=> Carboxylic acid + H+ + 1-Alkenylglycerophosphoethanolamine  (cytosol_0)
   Genes: ACZ81_RS13410 or ACZ81_RS12525

3. Plasmanylcholine 2-acylhydrolase, EC 3.1.1.4
   H2O + 1-Radyl-2-acyl-sn-glycero-3-phosphocholine <=> Carboxylic acid + H+ + 1-Alkyl-sn-glycero-3-phosphocholine  (cytosol_0)
   Genes: ACZ81_RS12525 or ACZ81_RS13410

Subsystem: Ether lipid metabolism